Path2Models BMID000000140777: Atrazine degradation
Organism: Mycobacterium bovis (strain ATCC BAA-935 / AF2122/97)
1 reaction and 3 genes.
The model assigns no subsystems; reactions are grouped by the KEGG pathway of their KEGG reaction, so a group may be only a fragment of its pathway. Arrows are two-way because the pipeline did not curate directions.

reaction | equation | compartment | EC | gene rule | PMID
Urea amidohydrolase | 2 H(+) + urea + H2O <-> CO(2) + 2 NH4(+) | intracellular | 3.5.1.5 | Mb1879 or Mb1880 or Mb1881 | -

Genes: Mb1879, Mb1880, Mb1881